Organism: Bos taurus
Category: Metabolite Pathway / Metabolic
Propagated by homology from SMP0041416

Description
A triglyceride (TG, triacylglycerol, TAG, or triacylglyceride) is an ester derived from glycerol and three fatty acids. Triglycerides are the main constituents of body fat in humans and other animals, as well as vegetable fat. They are also present in the blood to enable the bidirectional transference of adipose fat and blood glucose from the liver, and are a major component of human skin oils. (Wikipedia) De novo biosynthesis of triglycerides is also known as the phosphatidic acid pathway, and it is mainly associated with the liver and adipose tissue. All membrane-localized enzymes are coloured dark green in the image. First, dihydroxyacetone phosphate (or glycerone phosphate) from glycolysis is used by the cytosolic enzyme glycerol-3-phosphate dehydrogenase [NAD(+)] to synthesize sn-glycerol 3-phosphate. Second, the mitochondrial outer membrane enzyme glycerol-3-phosphate acyltransferase esterifies an acyl-group to the sn-1 position of sn-glycerol 3-phosphate to form 1-acyl-sn-glycerol 3-phosphate (lysophosphatidic acid or LPA). The next three steps are localized to the endoplasmic reticulum membrane. The enzyme 1-acyl-sn-glycerol-3-phosphate acyltransferase converts LPA into phosphatidic acid (1,2-diacyl-sn-glycerol 3-phosphate) by esterifying an acyl-group to the sn-2 position of the glycerol backbone. Next, magnesium-dependent phosphatidate phosphatase catalyzes the conversion of phosphatidic acid into diacylglycerol. Last, the enzyme diacylglycerol O-acyltransferase synthesizes triacylglycerol from diacylglycerol and a fatty acyl-CoA.

Reactions among these elements
1. Dihydroxyacetone phosphate + NADH => Glycerol 3-phosphate + NAD; catalyst: Glycerol-3-phosphate dehydrogenase [NAD(+)], cytoplasmic (GPD1)
2. Isoheneicosanoyl-CoA + Glycerol 3-phosphate => Coenzyme A + LysoPA(i-21:0/0:0); catalyst: Glycerol-3-phosphate acyltransferase (GNPAT)
3. LysoPA(i-21:0/0:0) + Isooctadecanoyl-CoA => Coenzyme A + PA(i-21:0/i-18:0); catalyst: 1-Acyl-sn-glycerol-3-phosphate acyltransferase (AGPAT1)
4. PA(i-21:0/i-18:0) + Water => DG(i-21:0/i-18:0/0:0) + Phosphate; catalyst: Phosphatidate phosphatase
5. DG(i-21:0/i-18:0/0:0) + Octanoyl-CoA => TG(i-21:0/i-18:0/8:0) + Coenzyme A; catalyst: Diacylglycerol O-acyltransferase

Proteins
Glycerol-3-phosphate dehydrogenase [NAD(+)], cytoplasmic (GPD1, Q5EA88)

Metabolites
Coenzyme A; DG(i-21:0/i-18:0/0:0); Dihydroxyacetone phosphate; Glycerol 3-phosphate; Hydrogen Ion; Isoheneicosanoyl-CoA; Isooctadecanoyl-CoA; LysoPA(i-21:0/0:0); NAD; NADH; Octanoyl-CoA; PA(i-21:0/i-18:0); Phosphate; TG(i-21:0/i-18:0/8:0); Water

References
PMID 16305752, PMID 16276094, PMID 11860120, PMID 19393038, PMID 11827942, PMID 12077321

Pathway: De Novo Triacylglycerol Biosynthesis TG(i-21:0/i-18:0/8:0) (SMP0164902)